ecModel_batch (SysBioChalmers/EnzymeConstrained_humanModels): Ascorbate and aldarate metabolism
Organism: Homo sapiens
11 reactions and 8 genes.

1. HMR_6396
   dehydroascorbic acid + NADPH => ascorbate + NADP+  (cytosol)
   Genes: GLRX2 or GLRX

2. (arm) (arm_HMR_8349)
   D-glucurono-6,3-lactone + 2 H2O + NAD+ => pmet_HMR_8349  (cytosol)
   Genes: ALDH3A2 or ALDH2 or ALDH1B1 or ALDH9A1 or ALDH7A1

3. (No1) (HMR_8349No1)
   7.9365e-05 prot_P51648 [extracellular] + pmet_HMR_8349 [cytosol] => D-glucarate [cytosol] + 3 H+ [cytosol] + NADH [cytosol]
   Genes: ALDH3A2

4. (No2) (HMR_8349No2)
   7.9365e-05 prot_P05091 [extracellular] + pmet_HMR_8349 [cytosol] => D-glucarate [cytosol] + 3 H+ [cytosol] + NADH [cytosol]
   Genes: ALDH2

5. (No3) (HMR_8349No3)
   7.9365e-05 prot_P30837 [extracellular] + pmet_HMR_8349 [cytosol] => D-glucarate [cytosol] + 3 H+ [cytosol] + NADH [cytosol]
   Genes: ALDH1B1

6. (No4) (HMR_8349No4)
   7.9365e-05 prot_P49189 [extracellular] + pmet_HMR_8349 [cytosol] => D-glucarate [cytosol] + 3 H+ [cytosol] + NADH [cytosol]
   Genes: ALDH9A1

7. (No5) (HMR_8349No5)
   7.9365e-05 prot_P49419 [extracellular] + pmet_HMR_8349 [cytosol] => D-glucarate [cytosol] + 3 H+ [cytosol] + NADH [cytosol]
   Genes: ALDH7A1

8. HMR_8345
   D-glucurono-6,3-lactone + H2O => glucuronate + H+  (endoplasmic reticulum)

9. (reversible) (HMR_8345_REV)
   glucuronate + H+ => D-glucurono-6,3-lactone + H2O  (endoplasmic reticulum)

10. (No1) (HMR_8346No1)
   H2O [endoplasmic reticulum] + L-gulono-1,4-lactone [endoplasmic reticulum] + 7.1459e-08 prot_Q15493 [extracellular] => H+ [endoplasmic reticulum] + L-gulonate [endoplasmic reticulum]
   Genes: RGN

11. (reversible) (No1) (HMR_8346_REVNo1)
   H+ [endoplasmic reticulum] + L-gulonate [endoplasmic reticulum] + 7.1459e-08 prot_Q15493 [extracellular] => H2O [endoplasmic reticulum] + L-gulono-1,4-lactone [endoplasmic reticulum]
   Genes: RGN

Genes: GLRX2, GLRX, RGN, ALDH3A2, ALDH2, ALDH1B1, ALDH9A1, ALDH7A1